One subsystem of GEM-MIT1002_Prokka_SEED_model (C-CoMP-STC/GEM-mit1002), a genome-scale metabolic model of Alteromonas macleodii: 4 reactions and 5 genes.
The model file names no subsystems; reactions are grouped by the subsystem or pathway that their identifiers have in BiGG, VMH, KEGG or MetaCyc, so a group may be only a fragment of its pathway.

1. pyrimidine phosphatase, EC 3.1.3.-, 3.1.3.104
   H2O + 5-Amino-6--5-phosphoribitylaminouracil → Phosphate + 4--1-D-Ribitylamino-5-aminouracil  (cytosol_0)
   Genes: MIT1002_00156 or MIT1002_01880

2. 5 amino 6 D ribitylaminouracil butanedionetransferase, EC 2.5.1.78
   4--1-D-Ribitylamino-5-aminouracil + 3-4-dihydroxy-2-butanone4-phosphate → 2 H2O + Phosphate + H+ + 6-7-Dimethyl-8--1-D-ribityllumazine  (cytosol_0)
   Genes: MIT1002_02697

3. 6 7 Dimethyl 8 1 D ribityllumazine 6 7 dimethyl 8 1 D ribityllumazine 2 3 butanediyltransferase, EC 2.5.1.9
   H+ + 2 6-7-Dimethyl-8--1-D-ribityllumazine → Riboflavin + 4--1-D-Ribitylamino-5-aminouracil  (cytosol_0)
   Genes: MIT1002_02699

4. FAD nucleotidohydrolase, EC 3.6.1.18, 3.6.1.9
   H2O + FAD ⇌ AMP + FMN + 2 H+  (cytosol_0)
   Genes: MIT1002_00223

Genes: MIT1002_00156, MIT1002_01880, MIT1002_02697, MIT1002_02699, MIT1002_00223

Subsystem: Riboflavin metabolism